One subsystem of bin_169 (David-Lee86/min-com-choc), a genome-scale metabolic model of an organism or community that the file does not name: 3 reactions and 3 genes.

reaction | equation | compartment | EC | gene rule | PMID
L-Serine hydro-lyase (deaminating) | L-serine → 2-aminoprop-2-enoate + H2O | cytosol | - | - | -
RXN-15124 | 2-aminoprop-2-enoate → 2-iminopropanoate | cytosol | - | - | -
RXN-15127 | 2-iminopropanoate + H2O → pyruvate + ammonium | cytosol | - | (bin_169_contig54_10438_10830_-) or (bin_169_contig72_101145_101540_-) or (bin_169_contig52_113187_113573_-) | -

Subsystem: L-serine degradation